lane122s000604_bin.2.o (franciscozorrilla/soil_auxo): Alternate Carbon and Nitrogen source, Amines and Polyamines Metabolism
Organism: an organism or community that the file does not name
4 reactions and 1 gene.
The model file names no subsystems; reactions are grouped by the subsystem or pathway that their identifiers have in BiGG, VMH, KEGG or MetaCyc, so a group may be only a fragment of its pathway.

1. Betaine-aldehyde dehydrogenase (BETALDHy), EC 1.2.1.8
   Betaine aldehyde + H2O + NADP+ -> Glycine betaine + 2 H+ + NADPH  (cytosol)
   Genes: k141_171364_flag_1_multi_1_0000_len_2931_1

2. Glycine betaine demethylase (GBDM)
   Glycine betaine + H2O + O2 -> N,N-Dimethylglycine + Formaldehyde + Hydrogen peroxide  (cytosol)

3. Dimethylglycine dehydrogenase (DMGDH2)
   N,N-Dimethylglycine + H2O + NAD+ <-> Formaldehyde + H+ + NADH + Sarcosine  (cytosol)

4. Gamma glutamyl gamma aminobutyric acid dehydrogenase (GGGABADxr)
   Gamma-glutamyl-gamma-butyraldehyde + H2O + NAD+ <-> Gamma-glutamyl-gamma aminobutyric acid + 2 H+ + NADH  (cytosol)